A KEGG organism pathway
Organism: Burkholderia pseudomallei A79A (Prokaryotes > Bacteria > Betaproteobacteria > Burkholderia)
Derived from the reference map by orthology, which does not show that the pathway is active here.

## Reactions
Formaldehyde => Formate. Formaldehyde + NAD+ + H2O <=> Formate + NADH + H+ (R00604, EC 1.2.1.46). Catalysed by glutathione-independent formaldehyde dehydrogenase: fdhA (X996_3724).
Chloroacetaldehyde => Chloroacetic acid. Chloroacetaldehyde + NAD+ + H2O <=> Chloroacetic acid + NADH + H+ (R05286, EC 1.2.1.3). Catalysed by aldehyde dehydrogenase (NAD+): X996_3181, X996_2257.
Chloroacetic acid => Glycolate. Chloroacetic acid + H2O <=> Glycolate + Hydrochloric acid (R05287, EC 3.8.1.2, 3.8.1.3). Catalysed by 2-haloacid dehalogenase: X996_1057, dehII (X996_5665), dehII (X996_1980); haloacetate dehalogenase: X996_377.
trans-3-Chloro-2-propene-1-ol => trans-3-Chloroallyl aldehyde. trans-3-Chloro-2-propene-1-ol + NAD+ <=> trans-3-Chloroallyl aldehyde + NADH + H+ (R05233, EC 1.1.1.1). Catalysed by S-(hydroxymethyl)glutathione dehydrogenase / alcohol dehydrogenase: X996_3382; alcohol dehydrogenase, propanol-preferring: X996_5589, X996_5615; alcohol dehydrogenase: X996_2329.
trans-3-Chloroallyl aldehyde => trans-3-Chloroacrylic acid. trans-3-Chloroallyl aldehyde + H2O <=> trans-3-Chloroacrylic acid + 2 H+ (R05237, EC 1.2.1.3). Catalysed by aldehyde dehydrogenase (NAD+): X996_3181, X996_2257.
cis-3-Chloro-2-propene-1-ol => cis-3-Chloroallyl aldehyde. cis-3-Chloro-2-propene-1-ol + NAD+ <=> cis-3-Chloroallyl aldehyde + NADH + H+ (R05234, EC 1.1.1.1). Catalysed by S-(hydroxymethyl)glutathione dehydrogenase / alcohol dehydrogenase: X996_3382; alcohol dehydrogenase, propanol-preferring: X996_5589, X996_5615; alcohol dehydrogenase: X996_2329.
cis-3-Chloroallyl aldehyde => cis-3-Chloroacrylic acid. cis-3-Chloroallyl aldehyde + H2O <=> cis-3-Chloroacrylic acid + 2 H+ (R05238, EC 1.2.1.3). Catalysed by aldehyde dehydrogenase (NAD+): X996_3181, X996_2257.

Name of this pathway: Chloroalkane and chloroalkene degradation - Burkholderia pseudomallei A79A
KEGG pathway bpso00625
Class: Metabolism > Xenobiotics biodegradation and metabolism
